A KEGG organism pathway
Organism: Bacillus thuringiensis serovar kurstaki HD73 (Prokaryotes > Bacteria > Bacilli > Bacillus) (part 8 of 8)
Projected from a reference pathway through KEGG orthologs, so not all of it need apply to this organism.

## Further reactions
- Nitroalkane <=> Nitrite. Ethylnitronate + Oxygen + Reduced FMN <=> Acetaldehyde + Nitrite + FMN + H2O (R00025, EC 1.13.12.16). Catalysed by nitronate monooxygenase: HD73_1598.
- Peptide <=> L-Proline. Peptide + H2O <=> L-Proline + Peptide (R00135, EC 3.4.11.5). Catalysed by proline iminopeptidase: HD73_2456, HD73_4969.
- L-Asparagine <=> L-Aspartate. ATP + L-Aspartate + Ammonia <=> AMP + Diphosphate + L-Asparagine (R00483, EC 6.3.1.1). Catalysed by aspartate--ammonia ligase: HD73_1992.
- L-Asparagine <=> L-Aspartate. L-Asparagine + H2O <=> L-Aspartate + Ammonia (R00485, EC 3.5.1.1). Catalysed by L-asparaginase: HD73_1724.
- Formamide <=> Ammonia. Formamide + H2O <=> Formate + Ammonia (R00524, EC 3.5.1.49). Catalysed by formamidase: HD73_4223.
- L-Asparagine <=> L-Aspartate. ATP + L-Aspartate + L-Glutamine + H2O <=> AMP + Diphosphate + L-Asparagine + L-Glutamate (R00578, EC 6.3.5.4). Catalysed by asparagine synthase (glutamine-hydrolysing): HD73_1317, HD73_1938, HD73_2490, HD73_3521.
- ITP <=> IDP. ITP + H2O <=> IDP + Orthophosphate (R00719, EC 3.6.1.73). Catalysed by inosine/xanthosine triphosphatase: HD73_5004.
- ITP <=> IMP. ITP + H2O <=> IMP + Diphosphate (R00720, EC 3.6.1.66). Catalysed by XTP/dITP diphosphohydrolase: HD73_4787.
- ITP <=> IDP. ATP + IDP <=> ADP + ITP (R00722, EC 2.7.4.6). Catalysed by nucleoside-diphosphate kinase: HD73_1744.
- Ethanol <=> Acetaldehyde. Ethanol + NAD+ <=> Acetaldehyde + NADH + H+ (R00754, EC 1.1.1.1). Catalysed by alcohol dehydrogenase: HD73_3744; S-(hydroxymethyl)glutathione dehydrogenase / alcohol dehydrogenase: HD73_2858; acetaldehyde dehydrogenase / alcohol dehydrogenase: HD73_4679; alcohol dehydrogenase, propanol-preferring: HD73_2507.
- D-Ribose <=> D-Ribose 5-phosphate. ATP + D-Ribose <=> ADP + D-Ribose 5-phosphate (R01051, EC 2.7.1.15). Catalysed by ribokinase: HD73_0738.
- ADP-ribose <=> D-Ribose 5-phosphate. ADP-ribose + H2O <=> AMP + D-Ribose 5-phosphate (R01054, EC 3.6.1.13, 3.6.1.-). Catalysed by ADP-ribose diphosphatase: HD73_4395.
- Butanal <=> Butanoyl-CoA. Butanal + CoA + NAD+ <=> Butanoyl-CoA + NADH + H+ (R01172, EC 1.2.1.10). Catalysed by acetaldehyde dehydrogenase / alcohol dehydrogenase: HD73_4679.
- Butanoylphosphate <=> Butanoyl-CoA. Butanoyl-CoA + Orthophosphate <=> CoA + Butanoylphosphate (R01174, EC 2.3.1.19). Catalysed by phosphate butyryltransferase: HD73_4468.
- O-Acetyl-L-homoserine <=> L-Homocysteine. O-Acetyl-L-homoserine + Hydrogen sulfide <=> L-Homocysteine + Acetate (R01287, EC 2.5.1.49). Catalysed by O-acetylhomoserine (thiol)-lyase: HD73_5819.
- 2-Oxosuccinamate <=> Oxaloacetate. 2-Oxosuccinamate + H2O <=> Oxaloacetate + Ammonia (R00348, EC 3.5.1.3). Catalysed by omega-amidase: HD73_4333.
- Acyl-[acyl-carrier protein] <=> trans-2,3-Dehydroacyl-[acyl-carrier protein]. Acyl-[acyl-carrier protein] + NADP+ <=> trans-2,3-Dehydroacyl-[acyl-carrier protein] + NADPH + H+ (R01404, EC 1.3.1.10). Catalysed by enoyl-[acyl-carrier protein] reductase I: HD73_1447.
- Cob(I)alamin <=> Cobamide coenzyme. ATP + Cob(I)alamin <=> Triphosphate + Cobamide coenzyme (R01492, EC 2.5.1.17). Catalysed by cob(I)alamin adenosyltransferase: HD73_1707.
- Deoxycytidine <=> dCMP. dCMP + H2O <=> Deoxycytidine + Orthophosphate (R01664, EC 3.1.3.5). Catalysed by 5'-nucleotidase: HD73_3977, HD73_4401, HD73_5347; 5'-nucleotidase / UDP-sugar diphosphatase: HD73_2848.
- Deoxycytidine <=> dCMP. ATP + Deoxycytidine <=> ADP + dCMP (R01666, EC 2.7.1.74). Catalysed by deoxyadenosine/deoxycytidine kinase: HD73_0015.
- Butanoylphosphate <=> Butanoic acid. ATP + Butanoic acid <=> ADP + Butanoylphosphate (R01688, EC 2.7.2.7). Catalysed by butyrate kinase: HD73_4466.
- Butanoic acid <=> Butanoyl-CoA. Butanoyl-CoA + Acetate <=> Butanoic acid + Acetyl-CoA (R01179, EC 2.8.3.8). Catalysed by acetate CoA/acetoacetate CoA-transferase alpha subunit: HD73_2535; acetate CoA/acetoacetate CoA-transferase beta subunit: HD73_2536.
- (R)-S-Lactoylglutathione <=> (R)-Lactate. (R)-S-Lactoylglutathione + H2O <=> Glutathione + (R)-Lactate (R01736, EC 3.1.2.6). Catalysed by hydroxyacylglutathione hydrolase: HD73_3756, HD73_4565.
- 2-Keto-D-gluconic acid <=> D-Gluconic acid. D-Gluconic acid + NADP+ <=> 2-Keto-D-gluconic acid + NADPH + H+ (R01739, EC 1.1.1.215). Catalysed by glyoxylate/hydroxypyruvate/2-ketogluconate reductase: HD73_5199.
- O-Acetyl-L-homoserine <=> L-Homoserine. Acetyl-CoA + L-Homoserine <=> CoA + O-Acetyl-L-homoserine (R01776, EC 2.3.1.31). Catalysed by homoserine O-acetyltransferase/O-succinyltransferase: HD73_5040; homoserine O-succinyltransferase/O-acetyltransferase: HD73_5818.
- O-Acetyl-L-homoserine <=> L-Homocysteine. O-Acetyl-L-homoserine + Thiosulfate + Thioredoxin + H+ <=> L-Homocysteine + Sulfite + Thioredoxin disulfide + Acetate (R02026). Catalysed by cystathionine gamma-synthase: HD73_4560; O-acetylhomoserine (thiol)-lyase: HD73_5819.
- Imidazole-4-acetaldehyde <=> Imidazole-4-acetate. Imidazole-4-acetaldehyde + NAD+ + H2O <=> Imidazole-4-acetate + NADH + H+ (R04065, EC 1.2.1.3). Catalysed by aldehyde dehydrogenase (NAD+): HD73_1514, HD73_3146, HD73_3826.
- N-Methylhistamine <=> Methylimidazole acetaldehyde. N-Methylhistamine + H2O + Oxygen <=> Methylimidazole acetaldehyde + Ammonia + Hydrogen peroxide (R04674, EC 1.4.3.4). Catalysed by monoamine oxidase: HD73_2089, HD73_2188.
- (S)-Lactaldehyde <=> Methylglyoxal. (S)-Lactaldehyde + NADP+ <=> Methylglyoxal + NADPH + H+ (R02260, EC 1.1.1.283). Catalysed by methylglyoxal/glyoxal reductase: HD73_0178, HD73_4398, HD73_5429.
- Nicotinamide-beta-riboside <=> Nicotinamide. Nicotinamide-beta-riboside + Orthophosphate <=> Nicotinamide + alpha-D-Ribose 1-phosphate (R02294, EC 2.4.2.1). Catalysed by purine-nucleoside phosphorylase: HD73_4386; purine-nucleoside phosphorylase: HD73_1692.
- Nicotinamide-beta-riboside <=> Nicotinamide D-ribonucleotide. Nicotinamide D-ribonucleotide + H2O <=> Nicotinamide-beta-riboside + Orthophosphate (R02323, EC 3.1.3.5). Catalysed by 5'-nucleotidase: HD73_3977, HD73_4401, HD73_5347; 5'-nucleotidase / UDP-sugar diphosphatase: HD73_2848.
- Nicotinamide D-ribonucleotide <=> NAD+. ATP + Nicotinamide D-ribonucleotide <=> Diphosphate + NAD+ (R00137, EC 2.7.7.18). Catalysed by nicotinate-nucleotide adenylyltransferase: HD73_4638.
- Deoxycytidine <=> Deoxyuridine. Deoxycytidine + H2O <=> Deoxyuridine + Ammonia (R02485, EC 3.5.4.5). Catalysed by cytidine deaminase: HD73_2064, HD73_4606.
- Deoxyuridine <=> dUMP. ATP + Deoxyuridine <=> ADP + dUMP (R02099, EC 2.7.1.21). Catalysed by thymidine kinase: HD73_5737.
- Deoxyuridine <=> dUMP. dUMP + H2O <=> Deoxyuridine + Orthophosphate (R02102, EC 3.1.3.5). Catalysed by 5'-nucleotidase: HD73_3977, HD73_4401, HD73_5347; 5'-nucleotidase / UDP-sugar diphosphatase: HD73_2848.
- Deoxyuridine <=> Uracil. Deoxyuridine + Orthophosphate <=> Uracil + 2-Deoxy-D-ribose 1-phosphate (R02484, EC 2.4.2.2, 2.4.2.1). Catalysed by pyrimidine-nucleoside phosphorylase: HD73_2063, HD73_4385; purine-nucleoside phosphorylase: HD73_4386; purine-nucleoside phosphorylase: HD73_1692.
- (R)-S-Lactoylglutathione <=> Methylglyoxal. (R)-S-Lactoylglutathione <=> Glutathione + Methylglyoxal (R02530, EC 4.4.1.5). Catalysed by lactoylglutathione lyase: HD73_2357, HD73_2798, HD73_2976, HD73_5620.
- beta-D-Fructose 6-phosphate <=> alpha-D-Glucose 6-phosphate. alpha-D-Glucose 6-phosphate <=> beta-D-Fructose 6-phosphate (R02740, EC 5.3.1.9). Catalysed by glucose-6-phosphate isomerase: HD73_5194.
- 2-Deoxy-D-ribose 1-phosphate <=> 2-Deoxy-D-ribose 5-phosphate (R02749, EC 5.4.2.7). Catalysed by phosphopentomutase: HD73_4387.
- 2-Deoxy-D-ribose 5-phosphate <=> D-Glyceraldehyde 3-phosphate. 2-Deoxy-D-ribose 5-phosphate <=> D-Glyceraldehyde 3-phosphate + Acetaldehyde (R01066, EC 4.1.2.4). Catalysed by deoxyribose-phosphate aldolase: HD73_2061.
- 2-Deoxy-D-ribose 5-phosphate <=> Deoxyribose. 2-Deoxy-D-ribose 5-phosphate + ADP <=> Deoxyribose + ATP (R02750, EC 2.7.1.15). Catalysed by ribokinase: HD73_0738.
- 3-Oxoacyl-[acyl-carrier protein] <=> (3R)-3-Hydroxyacyl-[acyl-carrier protein]. (3R)-3-Hydroxyacyl-[acyl-carrier protein] + NADP+ <=> 3-Oxoacyl-[acyl-carrier protein] + NADPH + H+ (R02767, EC 1.1.1.100). Catalysed by 3-oxoacyl-[acyl-carrier protein] reductase: HD73_0162, HD73_2725, HD73_2802, HD73_3590, HD73_3827, HD73_4071, HD73_4136, HD73_4918.
- (3R)-3-Hydroxyacyl-[acyl-carrier protein] <=> trans-2,3-Dehydroacyl-[acyl-carrier protein]. (3R)-3-Hydroxyacyl-[acyl-carrier protein] <=> trans-2,3-Dehydroacyl-[acyl-carrier protein] + H2O (R10208, EC 4.2.1.59). Catalysed by 3-hydroxyacyl-[acyl-carrier-protein] dehydratase: HD73_3077, HD73_5684.
- UDP-N-acetylmuramoyl-L-alanine <=> UDP-N-acetylmuramoyl-L-alanyl-D-glutamate. ATP + UDP-N-acetylmuramoyl-L-alanine + D-Glutamate <=> ADP + Orthophosphate + UDP-N-acetylmuramoyl-L-alanyl-D-glutamate (R02783, EC 6.3.2.9). Catalysed by UDP-N-acetylmuramoylalanine--D-glutamate ligase: HD73_4196.
- UDP-N-acetylmuramoyl-L-alanyl-gamma-D-glutamyl-L-lysine <=> UDPMurNAc(oyl-L-Ala-D-gamma-Glu-L-Lys-D-Ala-D-Ala). ATP + UDP-N-acetylmuramoyl-L-alanyl-gamma-D-glutamyl-L-lysine + D-Alanyl-D-alanine <=> ADP + Orthophosphate + UDPMurNAc(oyl-L-Ala-D-gamma-Glu-L-Lys-D-Ala-D-Ala) (R04573, EC 6.3.2.10). Catalysed by UDP-N-acetylmuramoyl-tripeptide--D-alanyl-D-alanine ligase: HD73_0224.
- UDPMurNAc(oyl-L-Ala-D-gamma-Glu-L-Lys-D-Ala-D-Ala) <=> MurAc(oyl-L-Ala-D-gamma-Glu-L-Lys-D-Ala-D-Ala)-diphospho-undecaprenol. UDPMurNAc(oyl-L-Ala-D-gamma-Glu-L-Lys-D-Ala-D-Ala) + di-trans,poly-cis-Undecaprenyl phosphate <=> UMP + MurAc(oyl-L-Ala-D-gamma-Glu-L-Lys-D-Ala-D-Ala)-diphospho-undecaprenol (R05629, EC 2.7.8.13). Catalysed by phospho-N-acetylmuramoyl-pentapeptide-transferase: HD73_4197.
- MurAc(oyl-L-Ala-D-gamma-Glu-L-Lys-D-Ala-D-Ala)-diphospho-undecaprenol <=> Undecaprenyl-diphospho-N-acetylmuramoyl-(N-acetylglucosamine)-L-alanyl-gamma-D-glutamyl-L-lysyl-D-alanyl-D-alanine. MurAc(oyl-L-Ala-D-gamma-Glu-L-Lys-D-Ala-D-Ala)-diphospho-undecaprenol + UDP-N-acetyl-alpha-D-glucosamine <=> Undecaprenyl-diphospho-N-acetylmuramoyl-(N-acetylglucosamine)-L-alanyl-gamma-D-glutamyl-L-lysyl-D-alanyl-D-alanine + UDP (R05662, EC 2.4.1.227). Catalysed by UDP-N-acetylglucosamine--N-acetylmuramyl-(pentapeptide) pyrophosphoryl-undecaprenol N-acetylglucosamine transferase: HD73_4032, HD73_4194, HD73_4557.
- XTP <=> Xanthosine 5'-phosphate. XTP + H2O <=> Xanthosine 5'-phosphate + Diphosphate (R02720, EC 3.6.1.66). Catalysed by XTP/dITP diphosphohydrolase: HD73_4787.
- 5-Hydroxyindoleacetaldehyde <=> Serotonin. Serotonin + H2O + Oxygen <=> 5-Hydroxyindoleacetaldehyde + Ammonia + Hydrogen peroxide (R02908, EC 1.4.3.4). Catalysed by monoamine oxidase: HD73_2089, HD73_2188.
- Pantetheine <=> Pantetheine 4'-phosphate. ATP + Pantetheine <=> ADP + Pantetheine 4'-phosphate (R02971, EC 2.7.1.33). Catalysed by type III pantothenate kinase: HD73_0065; type II pantothenate kinase: HD73_3076.
- 3-Mercaptolactate <=> Mercaptopyruvate. 3-Mercaptolactate + NAD+ <=> Mercaptopyruvate + NADH + H+ (R03104, EC 1.1.1.27). Catalysed by L-lactate dehydrogenase: HD73_2088, HD73_5189, HD73_5366.
- UDP-N-acetylmuramoyl-L-alanine <=> UDP-N-acetylmuramate. ATP + UDP-N-acetylmuramate + L-Alanine <=> ADP + Orthophosphate + UDP-N-acetylmuramoyl-L-alanine (R03193, EC 6.3.2.8). Catalysed by UDP-N-acetylmuramate--alanine ligase: HD73_4996.
- O-Acetyl-L-homoserine <=> L-Cystathionine. O-Acetyl-L-homoserine + L-Cysteine <=> L-Cystathionine + Acetate (R03217, EC 2.5.1.48). Catalysed by cystathionine gamma-synthase: HD73_4560.
- 4-Trimethylammoniobutanal <=> 4-Trimethylammoniobutanoate. 4-Trimethylammoniobutanal + NAD+ + H2O <=> 4-Trimethylammoniobutanoate + NADH + H+ (R03283, EC 1.2.1.3). Catalysed by aldehyde dehydrogenase (NAD+): HD73_1514, HD73_3146, HD73_3826.
- 3-Hydroxyphenylacetate <=> 3,4-Dihydroxyphenylacetate. 3-Hydroxyphenylacetate + Oxygen + NADH + H+ <=> 3,4-Dihydroxyphenylacetate + NAD+ + H2O (R03299, EC 1.14.14.9). Catalysed by 4-hydroxyphenylacetate 3-monooxygenase: HD73_3424.
- 2-Carboxy-2,5-dihydro-5-oxofuran-2-acetate <=> 2-Oxo-2,3-dihydrofuran-5-acetate. 2-Carboxy-2,5-dihydro-5-oxofuran-2-acetate <=> 2-Oxo-2,3-dihydrofuran-5-acetate + CO2 (R03470, EC 4.1.1.44). Catalysed by 4-carboxymuconolactone decarboxylase: HD73_2099.
- 2',3'-Cyclic AMP <=> 3'-AMP. 2',3'-Cyclic AMP + H2O <=> 3'-AMP (R03537, EC 3.1.4.16). Catalysed by 2',3'-cyclic-nucleotide 2'-phosphodiesterase / 3'-nucleotidase: HD73_3260, HD73_3979, HD73_4425; 2',3'-cyclic-nucleotide 2'-phosphodiesterase: HD73_4063.
- 3'-AMP <=> Adenosine. 3'-AMP + H2O <=> Adenosine + Orthophosphate (R01562, EC 3.1.3.6). Catalysed by 2',3'-cyclic-nucleotide 2'-phosphodiesterase / 3'-nucleotidase: HD73_3260, HD73_3979, HD73_4425.
- 2',3'-Cyclic UMP <=> 3'-UMP. 2',3'-Cyclic UMP + H2O <=> 3'-UMP (R03538, EC 3.1.4.16). Catalysed by 2',3'-cyclic-nucleotide 2'-phosphodiesterase / 3'-nucleotidase: HD73_3260, HD73_3979, HD73_4425; 2',3'-cyclic-nucleotide 2'-phosphodiesterase: HD73_4063.
- 3'-UMP <=> Uridine. 3'-UMP + H2O <=> Uridine + Orthophosphate (R01877, EC 3.1.3.6). Catalysed by 2',3'-cyclic-nucleotide 2'-phosphodiesterase / 3'-nucleotidase: HD73_3260, HD73_3979, HD73_4425.
- Carbamate <=> Carbamoyl phosphate. ATP + Carbamate <=> ADP + Carbamoyl phosphate (R01395, EC 2.7.2.2, 6.3.5.5). Catalysed by carbamate kinase: HD73_0492; carbamoyl-phosphate synthase large subunit: HD73_4170; carbamoyl-phosphate synthase small subunit: HD73_4171.
- D-Allose 6-phosphate <=> D-Allulose 6-phosphate (R09030, EC 5.3.1.6). Catalysed by ribose 5-phosphate isomerase B: HD73_5725.
- L-Selenocysteine <=> L-Alanine + Hydrogen selenide. L-Selenocysteine + Reduced acceptor <=> Hydrogen selenide + L-Alanine + Acceptor (R03599, EC 4.4.1.16). Catalysed by cysteine desulfurase / selenocysteine lyase: HD73_5350.
- Selenophosphoric acid <=> L-Selenocysteinyl-tRNA(Sec). L-Seryl-tRNA(Sec) + Selenophosphoric acid <=> L-Selenocysteinyl-tRNA(Sec) + Orthophosphate (R08219, EC 2.9.1.1). Catalysed by L-seryl-tRNA(Ser) seleniumtransferase: HD73_5159.
- Aminoacetone <=> Methylglyoxal. Aminoacetone + H2O + Oxygen <=> Methylglyoxal + Ammonia + Hydrogen peroxide (R02529, EC 1.4.3.4). Catalysed by monoamine oxidase: HD73_2089, HD73_2188.
- Phylloquinone <=> Phylloquinol. Phylloquinone + NADH + H+ <=> Phylloquinol + NAD+ (R03816, EC 1.6.5.2). Catalysed by NAD(P)H dehydrogenase (quinone): HD73_3566, HD73_5327.
- Glutaminyl-tRNA <=> L-Glutamyl-tRNA(Gln). Glutaminyl-tRNA + L-Glutamate + Orthophosphate + ADP <=> L-Glutamyl-tRNA(Gln) + L-Glutamine + ATP + H2O (R03905, EC 6.3.5.7). Catalysed by aspartyl-tRNA(Asn)/glutamyl-tRNA(Gln) amidotransferase subunit A: HD73_0362; aspartyl-tRNA(Asn)/glutamyl-tRNA(Gln) amidotransferase subunit B: HD73_0363; aspartyl-tRNA(Asn)/glutamyl-tRNA(Gln) amidotransferase subunit C: HD73_0361.
- L-Glutamyl-tRNA(Gln) <=> L-Glutamate. ATP + L-Glutamate + tRNA(Gln) <=> AMP + Diphosphate + L-Glutamyl-tRNA(Gln) (R03651, EC 6.1.1.24). Catalysed by nondiscriminating glutamyl-tRNA synthetase: HD73_0087.
- 2',3'-Cyclic CMP <=> 3'-CMP. 2',3'-Cyclic CMP + H2O <=> 3'-CMP (R03929, EC 3.1.4.16). Catalysed by 2',3'-cyclic-nucleotide 2'-phosphodiesterase / 3'-nucleotidase: HD73_3260, HD73_3979, HD73_4425; 2',3'-cyclic-nucleotide 2'-phosphodiesterase: HD73_4063.
- 3'-CMP <=> Cytidine. 3'-CMP + H2O <=> Cytidine + Orthophosphate (R02370, EC 3.1.3.6). Catalysed by 2',3'-cyclic-nucleotide 2'-phosphodiesterase / 3'-nucleotidase: HD73_3260, HD73_3979, HD73_4425.
- 2-Aminoethylphosphonate <=> Phosphonoacetaldehyde. 2-Aminoethylphosphonate + Pyruvate <=> Phosphonoacetaldehyde + L-Alanine (R04152, EC 2.6.1.37). Catalysed by 2-aminoethylphosphonate-pyruvate transaminase: HD73_1556.
- 2-Methylbut-2-enoyl-CoA <=> (S)-2-Methylbutanoyl-CoA. (S)-2-Methylbutanoyl-CoA + Acceptor <=> 2-Methylbut-2-enoyl-CoA + Reduced acceptor (R03172, EC 1.3.8.1). Catalysed by butyryl-CoA dehydrogenase: HD73_5748.
- O-1-Alk-1-enyl-2-acyl-sn-glycero-3-phosphoethanolamine <=> 1-Alkenyl-2-acylglycerol. O-1-Alk-1-enyl-2-acyl-sn-glycero-3-phosphoethanolamine + H2O <=> 1-Alkenyl-2-acylglycerol + Ethanolamine phosphate (R07381, EC 3.1.4.3). Catalysed by phospholipase C: HD73_0751.
- 5-Hydroxyindoleacetaldehyde <=> 5-Hydroxyindoleacetate. 5-Hydroxyindoleacetaldehyde + NAD+ + H2O <=> 5-Hydroxyindoleacetate + H+ + NADH (R04903, EC 1.2.1.3). Catalysed by aldehyde dehydrogenase (NAD+): HD73_1514, HD73_3146, HD73_3826.
- 5-Hydroxykynurenamine <=> 4,6-Dihydroxyquinoline. 5-Hydroxykynurenamine + H2O + Oxygen <=> 4,6-Dihydroxyquinoline + Ammonia + Hydrogen peroxide + H2O (R04908, EC 1.4.3.4). Catalysed by monoamine oxidase: HD73_2089, HD73_2188.
- L-Selenocysteine <=> L-Selenocystathionine. O-Phosphorylhomoserine + L-Selenocysteine <=> L-Selenocystathionine + Orthophosphate (R04944, EC 2.5.1.48). Catalysed by cystathionine gamma-synthase: HD73_4560.
- L-Selenocystathionine <=> Selenohomocysteine. L-Selenocystathionine + H2O <=> Selenohomocysteine + Ammonia + Pyruvate (R04941, EC 4.4.1.13). Catalysed by cysteine-S-conjugate beta-lyase: HD73_4561; cysteine-S-conjugate beta-lyase: HD73_5202.
- Selenohomocysteine <=> L-Selenomethionine. Selenohomocysteine + 5-Methyltetrahydropteroyltri-L-glutamate <=> L-Selenomethionine + Tetrahydropteroyltri-L-glutamate (R09365, EC 2.1.1.13, 2.1.1.14). Catalysed by 5-methyltetrahydrofolate--homocysteine methyltransferase: HD73_4558; 5-methyltetrahydropteroyltriglutamate--homocysteine methyltransferase: HD73_4287; methionine synthase / methylenetetrahydrofolate reductase (NADH): HD73_4559.
- L-Selenomethionine <=> Methaneselenol. L-Selenomethionine + H2O <=> Methaneselenol + Ammonia + 2-Oxobutanoate (R04770, EC 4.4.1.11). Catalysed by methionine-gamma-lyase: HD73_4952.
- L-Selenomethionine <=> Selenomethionyl-tRNA(Met). ATP + L-Selenomethionine + tRNA(Met) <=> AMP + Diphosphate + Selenomethionyl-tRNA(Met) (R04773, EC 6.1.1.10). Catalysed by methionyl-tRNA synthetase: HD73_0036, HD73_5401.
- L-Selenocysteine <=> L-Selenocystathionine. O-Succinyl-L-homoserine + L-Selenocysteine <=> L-Selenocystathionine + Succinate (R04946, EC 2.5.1.48). Catalysed by cystathionine gamma-synthase: HD73_4560.
- 2',3'-Cyclic GMP <=> Guanosine 3'-phosphate. 2',3'-Cyclic GMP + H2O <=> Guanosine 3'-phosphate (R05135, EC 3.1.4.16). Catalysed by 2',3'-cyclic-nucleotide 2'-phosphodiesterase / 3'-nucleotidase: HD73_3260, HD73_3979, HD73_4425; 2',3'-cyclic-nucleotide 2'-phosphodiesterase: HD73_4063.
- Guanosine 3'-phosphate <=> Guanosine. Guanosine 3'-phosphate + H2O <=> Guanosine + Orthophosphate (R02148, EC 3.1.3.6). Catalysed by 2',3'-cyclic-nucleotide 2'-phosphodiesterase / 3'-nucleotidase: HD73_3260, HD73_3979, HD73_4425.
- trans-3-Chloroacrylic acid <=> trans-3-Chloroallyl aldehyde. trans-3-Chloroallyl aldehyde + H2O <=> trans-3-Chloroacrylic acid + 2 H+ (R05237, EC 1.2.1.3). Catalysed by aldehyde dehydrogenase (NAD+): HD73_1514, HD73_3146, HD73_3826.
- trans-3-Chloroallyl aldehyde <=> trans-3-Chloro-2-propene-1-ol. trans-3-Chloro-2-propene-1-ol + NAD+ <=> trans-3-Chloroallyl aldehyde + NADH + H+ (R05233, EC 1.1.1.1). Catalysed by alcohol dehydrogenase: HD73_3744; S-(hydroxymethyl)glutathione dehydrogenase / alcohol dehydrogenase: HD73_2858; acetaldehyde dehydrogenase / alcohol dehydrogenase: HD73_4679; alcohol dehydrogenase, propanol-preferring: HD73_2507.
- cis-3-Chloroacrylic acid <=> cis-3-Chloroallyl aldehyde. cis-3-Chloroallyl aldehyde + H2O <=> cis-3-Chloroacrylic acid + 2 H+ (R05238, EC 1.2.1.3). Catalysed by aldehyde dehydrogenase (NAD+): HD73_1514, HD73_3146, HD73_3826.
- cis-3-Chloroallyl aldehyde <=> cis-3-Chloro-2-propene-1-ol. cis-3-Chloro-2-propene-1-ol + NAD+ <=> cis-3-Chloroallyl aldehyde + NADH + H+ (R05234, EC 1.1.1.1). Catalysed by alcohol dehydrogenase: HD73_3744; S-(hydroxymethyl)glutathione dehydrogenase / alcohol dehydrogenase: HD73_2858; acetaldehyde dehydrogenase / alcohol dehydrogenase: HD73_4679; alcohol dehydrogenase, propanol-preferring: HD73_2507.
- Chloroacetic acid <=> Chloroacetaldehyde. Chloroacetaldehyde + NAD+ + H2O <=> Chloroacetic acid + NADH + H+ (R05286, EC 1.2.1.3). Catalysed by aldehyde dehydrogenase (NAD+): HD73_1514, HD73_3146, HD73_3826.
- Chloroacetic acid <=> Glycolate. Chloroacetic acid + H2O <=> Glycolate + Hydrochloric acid (R05287, EC 3.8.1.2). Catalysed by 2-haloacid dehalogenase: HD73_3597, HD73_5821.
- 4-Chlorocatechol <=> 5-Chloro-2-hydroxymuconic semialdehyde. 4-Chlorocatechol + Oxygen <=> 5-Chloro-2-hydroxymuconic semialdehyde (R05406, EC 1.13.11.2). Catalysed by catechol 2,3-dioxygenase: HD73_3803, HD73_4667.
- (R)-Lipoate <=> Lipoyl-AMP. ATP + (R)-Lipoate <=> Diphosphate + Lipoyl-AMP (R07770, EC 6.3.1.20). Catalysed by lipoate---protein ligase: HD73_1243.
- Maltose 6'-phosphate <=> Maltose. Maltose 6'-phosphate + H2O <=> Maltose + Orthophosphate (R10486, EC 3.1.3.90). Catalysed by maltose 6'-phosphate phosphatase: HD73_0502.
- (S)-2-Aminobutanoate <=> 2-Oxobutanoate. (S)-2-Aminobutanoate + 2-Oxoglutarate <=> 2-Oxobutanoate + L-Glutamate (R10991, EC 2.6.1.42). Catalysed by branched-chain amino acid aminotransferase: HD73_1626, HD73_2025.
- (R)-Lipoate <=> Enzyme N6-(lipoyl)lysine. ATP + (R)-Lipoate + [Lipoyl-carrier protein]-L-lysine <=> Protein N6-(lipoyl)lysine + AMP + Diphosphate (R11143, EC 6.3.1.20). Catalysed by lipoate---protein ligase: HD73_1243.
- Isomaltose <=> D-Glucose. Isomaltose + H2O <=> alpha-D-Glucose + D-Glucose (R01718, EC 3.2.1.10). Catalysed by oligo-1,6-glucosidase: HD73_4300.
- Acyl-[acyl-carrier protein] <=> Acyl phosphate. Acyl-[acyl-carrier protein] + Orthophosphate <=> Acyl phosphate + Acyl-carrier protein (R12240, EC 2.3.1.274). Catalysed by phosphate acyltransferase: HD73_4138.
- (R)-Lipoate <=> Lipoylprotein. ATP + (R)-Lipoate + Glycine cleavage system H <=> Lipoylprotein + AMP + Diphosphate (R12433, EC 6.3.1.20). Catalysed by lipoate---protein ligase: HD73_1243.
- Dihydrolipoate <=> Dihydrolipoyl-AMP. ATP + Dihydrolipoate <=> Dihydrolipoyl-AMP + Diphosphate (R12434). Catalysed by lipoate---protein ligase: HD73_1243.
- Acyl-[acyl-carrier protein] + Malonyl-[acyl-carrier protein] <=> 3-Oxoacyl-[acyl-carrier protein] + CO2 + Acyl-carrier protein (R02768, EC 2.3.1.179). Catalysed by 3-oxoacyl-[acyl-carrier-protein] synthase II: HD73_1110, HD73_1405.

## Other genes on the map
- HD73_5718: ATP synthase F0F1 subunit A [K02108]
- HD73_5716: ATP synthase F0, B subunit [K02109]
- HD73_5717: ATP synthase F0F1 subunit C [K02110]
- HD73_5714: AtpA [K02111; EC 7.1.2.2, 7.2.2.1]
- HD73_5712: ATP synthase F1, beta subunit [K02112; EC 7.1.2.2, 7.2.2.1]
- HD73_5715: ATP synthase F0F1 subunit delta [K02113]
- HD73_5711: ATP synthase F0F1 subunit epsilon [K02114]
- HD73_5713: ATP synthase F0F1 subunit gamma [K02115]
- HD73_4227: CtaD [K02274; EC 7.1.1.9]
- HD73_4228: Cytochrome c oxidase subunit 2 [K02275; EC 7.1.1.9]
- HD73_4226: CtaE [K02276; EC 7.1.1.9]
- HD73_4225: cytochrome c oxidase, subunit IVB [K02277; EC 7.1.1.9]
- HD73_4353: Glucosamine-6-phosphate deaminase [K02564; EC 3.5.99.6]
- HD73_5223: S-adenosyl-methyltransferase MraW [K03885; EC 1.6.5.9]
- HD73_5304: pyridine nucleotide-disulfide oxidoreductase [K03885; EC 1.6.5.9]
- HD73_5433: pyridine nucleotide-disulfide oxidoreductase [K03885; EC 1.6.5.9]
- HD73_1752: menaquinol-cytochrome c reductase iron-sulfur subunit [K03886; EC 7.1.1.8]
- HD73_1753: cytochrome b6 [K03887; EC 7.1.1.8]
- HD73_1754: QcrC [K03888; EC 7.1.1.8]
- HD73_1782: Penicillin-binding protein, 1A [K05366; EC 2.4.99.28, 3.4.16.4]
- HD73_2569: Penicillin-binding protein, 1A [K05366; EC 2.4.99.28, 3.4.16.4]
- HD73_0010: serine-type D-Ala-D-Ala carboxypeptidase DacA [K07258; EC 3.4.16.4]
- HD73_1506: hypothetical protein [K07258; EC 3.4.16.4]
- HD73_1698: D-alanyl-D-alanine carboxypeptidase family protein [K07258; EC 3.4.16.4]
- HD73_2115: Serine-type D-Ala-D-Ala carboxypeptidase [K07258; EC 3.4.16.4]
- HD73_2717: hypothetical protein [K07258; EC 3.4.16.4]
- HD73_3459: D-alanyl-D-alanine carboxypeptidase family protein [K07258; EC 3.4.16.4]
- D-Ala-D-Ala carboxypeptidase DacF (HD73_4376): Serine peptidase; MEROPS family S11 [K07258; EC 3.4.16.4]
- HD73_5376: D-alanyl-D-alanine carboxypeptidase [K07258; EC 3.4.16.4]
- HD73_5802: D-alanyl-D-alanine carboxypeptidase [K07258; EC 3.4.16.4]
- HD73_2234: Peptidase M15B and M15C DD-carboxypeptidase VanY/endolysin [K07260; EC 3.4.17.14]
- HD73_3554: D-alanyl-D-alanine carboxypeptidase [K07260; EC 3.4.17.14]
- HD73_4807: D-alanyl-D-alanine carboxypeptidase [K07260; EC 3.4.17.14]
- HD73_5161: D-alanyl-D-alanine carboxypeptidase [K07260; EC 3.4.17.14]
- HD73_4199: sporulation specific penicillin-binding protein [K08384]
- HD73_4200: penicillin-binding protein [K08724]
- HD73_1221: hypothetical protein [K12555; EC 2.4.99.28, 3.4.16.4]
- HD73_1684: Multimodular transpeptidase-transglycosylase PBP 2A [K12555; EC 2.4.99.28, 3.4.16.4]
- HD73_0161: DoxX [K16937; EC 1.8.5.2]
- HD73_4655: hypothetical protein [K16937; EC 1.8.5.2]
- HD73_5788: YwhE (Penicillin-binding protein, Glycosyl Transferase Family 51) [K21464; EC 2.4.99.28, 3.4.16.4]
- HD73_2897: hypothetical protein [K21465]
- HD73_3372: Penicillin-binding protein transpeptidase [K21465]
- HD73_3487: Penicillin-binding protein transpeptidase [K21465]
- HD73_4578: hypothetical protein [K21465]
- HD73_2150: hypothetical protein [K24111]

The pathway described above: Metabolic pathways - Bacillus thuringiensis serovar kurstaki HD73
KEGG pathway btt01100

## Modules complete in this genome
- Lysine biosynthesis, DAP aminotransferase pathway, aspartate => lysine (M00527)
- Valine/isoleucine biosynthesis, pyruvate => valine / 2-oxobutanoate => isoleucine (M00019)
- Cysteine biosynthesis, serine => cysteine (M00021)
- Shikimate pathway, phosphoenolpyruvate + erythrose-4P => chorismate (M00022)
- Tryptophan biosynthesis, chorismate => tryptophan (M00023)
- GABA (gamma-Aminobutyrate) shunt (M00027)
- Riboflavin biosynthesis, plants and bacteria, GTP => riboflavin/FMN/FAD (M00125)
- Tetrahydrofolate biosynthesis, GTP => THF (M00126)
- C10-C20 isoprenoid biosynthesis, bacteria (M00364)
- Histidine biosynthesis, PRPP => histidine (M00026)
- Ornithine biosynthesis, glutamate => ornithine (M00028)
- De novo purine biosynthesis, PRPP + glutamine => IMP (M00048)
- Adenine ribonucleotide biosynthesis, IMP => ADP,ATP (M00049)
- Guanine ribonucleotide biosynthesis, IMP => GDP,GTP (M00050)
- Pyrimidine ribonucleotide biosynthesis, UMP => UDP/UTP,CDP/CTP (M00052)
- Deoxyribonucleotide biosynthesis, ADP/GDP/CDP/UDP => dATP/dGTP/dCTP/dUTP (M00053)
- Methionine salvage pathway (M00034)
- beta-Oxidation, acyl-CoA synthesis (M00086)
- Polyamine biosynthesis, arginine => agmatine => putrescine => spermidine (M00133)
- GABA biosynthesis, eukaryotes, putrescine => GABA (M00135)
- C1-unit interconversion, prokaryotes (M00140)
- Histidine degradation, histidine => N-formiminoglutamate => glutamate (M00045)
- Citrate cycle, first carbon oxidation, oxaloacetate => 2-oxoglutarate (M00010)
- Citrate cycle, second carbon oxidation, 2-oxoglutarate => oxaloacetate (M00011)
- Glyoxylate cycle (M00012)
- Glycolysis, core module involving three-carbon compounds (M00002)
- Gluconeogenesis, oxaloacetate => fructose-6P (M00003)
- Pentose phosphate pathway (Pentose phosphate cycle) (M00004)
- PRPP biosynthesis, ribose-5P => PRPP (M00005)
- Pentose phosphate pathway, oxidative phase, glucose-6P => ribulose-5P (M00006)
- Glycolysis (Embden-Meyerhof pathway), glucose => pyruvate (M00001)
- NAD biosynthesis, aspartate => quinolinate => NAD (M00115)
- Menaquinone biosynthesis, chorismate (+ polyprenyl-PP) => menaquinol (M00116)
- Pantothenate biosynthesis, valine/L-aspartate => pantothenate (M00119)
- Lysine biosynthesis, acetyl-DAP pathway, aspartate => lysine (M00525)
- Pentose phosphate pathway, non-oxidative phase, fructose-6P => ribose-5P (M00007)
- Citrate cycle (TCA cycle, Krebs cycle) (M00009)
- Proline biosynthesis, glutamate => proline (M00015)
- Methionine biosynthesis, aspartate => homoserine => methionine (M00017)
- Threonine biosynthesis, aspartate => homoserine => threonine (M00018)
- Coenzyme A biosynthesis, pantothenate => CoA (M00120)
- Biotin biosynthesis, pimeloyl-ACP/CoA => biotin (M00123)
- C5 isoprenoid biosynthesis, non-mevalonate pathway (M00096)
- Cytochrome bc1 complex respiratory unit (M00151)
- Cytochrome c oxidase, prokaryotes (M00155)
- UDP-Glc biosynthesis, Glc => UDP-Glc (M00549)
- Glycine cleavage system (M00621)
- Cytochrome aa3-600 menaquinol oxidase (M00416)
- Isoleucine biosynthesis, threonine => 2-oxobutanoate => isoleucine (M00570)
- Pimeloyl-ACP biosynthesis, BioC-BioH pathway, malonyl-ACP => pimeloyl-ACP (M00572)
- F-type ATPase, prokaryotes and chloroplasts (M00157)
- Phosphate acetyltransferase-acetate kinase pathway, acetyl-CoA => acetate (M00579)
- Leucine biosynthesis, 2-oxoisovalerate => 2-oxoisocaproate (M00432)
- Fatty acid biosynthesis, initiation (M00082)
- Fatty acid biosynthesis, elongation (M00083)
- Pyruvate oxidation, pyruvate => acetyl-CoA (M00307)
- Cysteine biosynthesis, methionine => cysteine (M00609)
- Phosphatidylethanolamine (PE) biosynthesis, PA => PS => PE (M00093)
- Arginine biosynthesis, ornithine => arginine (M00844)
- Siroheme biosynthesis, glutamyl-tRNA => siroheme (M00846)
- dTDP-L-Rha biosynthesis, Glc-1P => dTDP-L-Rha (M00793)
- Glycogen biosynthesis, glucose-1P => glycogen/starch (M00854)
- Lipoic acid biosynthesis, animals and bacteria, octanoyl-ACP => dihydrolipoyl-H => dihydrolipoyl-E2 (M00883)
- Molybdenum cofactor biosynthesis, GTP => molybdenum cofactor (M00880)
- Proline degradation, proline => glutamate (M00970)
- Proline metabolism (M00972)
- Heme biosynthesis, bacteria, glutamyl-tRNA => coproporphyrin III => heme (M00926)
- UDP-GlcNAc biosynthesis, prokaryotes, Fru-6P => UDP-GlcNAc (M00909)
- Pyridoxal phosphate biosynthesis, R5P + glyceraldehyde-3P + glutamine => pyridoxal-P (M00916)
- Thiamine salvage pathway, HMP/HET => TMP (M00899)
- UDP-MurNAc biosynthesis, Fru-6P => UDP-MurNAc (M00995)
- PreQ1 biosynthesis, GTP => 7-Aminomethyl-7-deazaguanine (M00988)
- UDP-QuiNAc biosynthesis, UDP-GlcNAc => UDP-QuiNAc (M01009)
- Petrobactin biosynthesis, spermidine => petrobactin (M01060)
- Methylcitrate cycle (M00982)
- UDP-XylNAc biosynthesis, UDP-GlcNAc => UDP-XylNAc (M01005)
